Pathway: Metabolic pathways - Qipengyuania citrea (part 7 of 7)
KEGG pathway qci01100
Organism: Qipengyuania citrea (Prokaryotes > Bacteria > Alphaproteobacteria > Qipengyuania)
Projected from a reference pathway through KEGG orthologs, so not all of it need apply to this organism.

## Further reactions
  (S)-4-Hydroxymandelonitrile <=> Dhurrin. Dhurrin + H2O <=> (S)-4-Hydroxymandelonitrile + beta-D-Glucose (R10035, EC 3.2.1.21). Catalysed by beta-glucosidase: NCF85_01015, NCF85_01670, bglX, NCF85_10560.
  S-(Hydroxymethyl)glutathione <=> S-Formylglutathione. S-(Hydroxymethyl)glutathione + NAD+ <=> S-Formylglutathione + NADH + H+ (R06983, EC 1.1.1.284). Catalysed by S-(hydroxymethyl)glutathione dehydrogenase / alcohol dehydrogenase: NCF85_00675, NCF85_11890.
  S-Formylglutathione <=> Formate. S-Formylglutathione + H2O <=> Formate + Glutathione (R00527, EC 3.1.2.12). Catalysed by S-formylglutathione hydrolase: fghA (NCF85_11875).
  5-Oxoproline <=> L-Glutamate. ATP + 5-Oxoproline + 2 H2O <=> ADP + Orthophosphate + L-Glutamate (R00251, EC 3.5.2.9). Catalysed by 5-oxoprolinase (ATP-hydrolysing): NCF85_12070.
  Propanoate <=> Propanoyl-CoA. ATP + Propanoate + CoA <=> AMP + Diphosphate + Propanoyl-CoA (R00925, EC 6.2.1.1). Catalysed by acetyl-CoA synthetase: acs.
  myo-Inositol 4-phosphate <=> myo-Inositol. myo-Inositol 4-phosphate + H2O <=> myo-Inositol + Orthophosphate (R01186, EC 3.1.3.25). Catalysed by myo-inositol-1(or 4)-monophosphatase: NCF85_04985, NCF85_14365.
  Agmatine <=> N-Carbamoylputrescine. Agmatine + H2O <=> N-Carbamoylputrescine + Ammonia (R01416, EC 3.5.3.12). Catalysed by agmatine deiminase: NCF85_16400.
  N-Carbamoylputrescine <=> Putrescine. N-Carbamoylputrescine + H2O <=> Putrescine + CO2 + Ammonia (R01152, EC 3.5.1.53). Catalysed by N-carbamoylputrescine amidase: aguB (NCF85_11910).
  4-Aminobutyraldehyde <=> 4-Aminobutanoate. 4-Aminobutyraldehyde + NADP+ + H2O <=> 4-Aminobutanoate + NADPH + H+ (R01986, EC 1.2.1.3). Catalysed by aldehyde dehydrogenase (NAD+): NCF85_11170.
  4-Aminobutyraldehyde <=> 4-Aminobutanoate. 4-Aminobutyraldehyde + NAD+ + H2O <=> 4-Aminobutanoate + NADH + H+ (R02549, EC 1.2.1.3). Catalysed by aldehyde dehydrogenase (NAD+): NCF85_11170.
  Agmatine <=> N1-[(S)-3-amino-3-carboxypropyl]agmatine. N1-[(S)-3-amino-3-carboxypropyl]agmatine + NADP+ + H2O <=> Agmatine + L-Aspartate 4-semialdehyde + NADPH + H+ (R13291, EC 1.5.1.55). Catalysed by carboxyaminopropylagmatine dehydrogenase: NCF85_03630.
  N1-[(S)-3-amino-3-carboxypropyl]agmatine <=> N1-(3-Aminopropyl)agmatine. N1-[(S)-3-amino-3-carboxypropyl]agmatine <=> N1-(3-Aminopropyl)agmatine + CO2 (R13284, EC 4.1.1.127). Catalysed by carboxyaminopropylagmatine decarboxylase: NCF85_03645.
  5-Hydroxy-N-formylkynurenine <=> 5-Hydroxykynurenine. 5-Hydroxy-N-formylkynurenine + H2O <=> 5-Hydroxykynurenine + Formate (R04911, EC 3.5.1.9). Catalysed by arylformamidase: kynB.
  3,4-Dihydroxymandelaldehyde <=> 3,4-Dihydroxyphenylethyleneglycol. 3,4-Dihydroxyphenylethyleneglycol + NAD+ <=> 3,4-Dihydroxymandelaldehyde + NADH + H+ (R04880, EC 1.1.1.1). Catalysed by S-(hydroxymethyl)glutathione dehydrogenase / alcohol dehydrogenase: NCF85_00675, NCF85_11890; alcohol dehydrogenase, propanol-preferring: adhP.
  L-Glutamate 5-semialdehyde <=> L-Glutamate. L-Glutamate 5-semialdehyde + NAD+ + H2O <=> L-Glutamate + NADH + H+ (R00245, EC 1.2.1.88). Catalysed by RHH-type transcriptional regulator, proline utilization regulon repressor / proline dehydrogenase / delta 1-pyrroline-5-carboxylate dehydrogenase: putA.
  3'-Phosphoadenylyl sulfate <=> Adenylyl sulfate. 3'-Phosphoadenylyl sulfate + H2O <=> Adenylyl sulfate + Orthophosphate (R00508, EC 3.1.3.7). Catalysed by 3'(2'), 5'-bisphosphate nucleotidase: NCF85_10570.
  D-Galactose <=> D-Galactono-1,4-lactone. D-Galactose + NAD+ <=> D-Galactono-1,4-lactone + NADH + H+ (R01094, EC 1.1.1.48). Catalysed by D-galactose 1-dehydrogenase: NCF85_08000.
  D-Galactose <=> D-Galactono-1,4-lactone. D-Galactose + NADP+ <=> D-Galactono-1,4-lactone + NADPH + H+ (R01097, EC 1.1.1.48). Catalysed by D-galactose 1-dehydrogenase: NCF85_08000.
  sn-Glycerol 3-phosphate <=> Glycerone phosphate. sn-Glycerol 3-phosphate + NAD+ <=> Glycerone phosphate + NADH + H+ (R00842, EC 1.1.1.94). Catalysed by glycerol-3-phosphate dehydrogenase (NAD(P)+): NCF85_09780.
  sn-Glycerol 3-phosphate <=> Glycerone phosphate. sn-Glycerol 3-phosphate + NADP+ <=> Glycerone phosphate + NADPH + H+ (R00844, EC 1.1.1.94). Catalysed by glycerol-3-phosphate dehydrogenase (NAD(P)+): NCF85_09780.
  sn-Glycerol 3-phosphate <=> Glycerol. ATP + Glycerol <=> ADP + sn-Glycerol 3-phosphate (R00847, EC 2.7.1.30). Catalysed by glycerol kinase: NCF85_01475.
  sn-Glycerol 3-phosphate <=> Glycerone phosphate. sn-Glycerol 3-phosphate + FAD <=> Glycerone phosphate + FADH2 (R00848, EC 1.1.5.3). Catalysed by glycerol-3-phosphate dehydrogenase: glpD (NCF85_00120).
  sn-Glycerol 3-phosphate <=> 1-Acyl-sn-glycerol 3-phosphate. Acyl phosphate + sn-Glycerol 3-phosphate <=> 1-Acyl-sn-glycerol 3-phosphate + Orthophosphate (R12241, EC 2.3.1.275). Catalysed by acyl phosphate:glycerol-3-phosphate acyltransferase: plsY (NCF85_03695).
  CDP-diacylglycerol <=> Phosphatidylglycerophosphate. CDP-diacylglycerol + sn-Glycerol 3-phosphate <=> CMP + Phosphatidylglycerophosphate (R01801, EC 2.7.8.5). Catalysed by CDP-diacylglycerol---glycerol-3-phosphate 3-phosphatidyltransferase: pgsA (NCF85_08580).
  Cardiolipin <=> Phosphatidylglycerol. 2 Phosphatidylglycerol <=> Cardiolipin + Glycerol (R07390, EC 2.7.8.-). Catalysed by cardiolipin synthase A/B: cls (NCF85_07655), NCF85_11140.
  D-Glucose 6-phosphate <=> D-Glucose. ATP + D-Glucose <=> ADP + D-Glucose 6-phosphate (R00299, EC 2.7.1.2). Catalysed by glucokinase: glk.
  D-Glucose 6-phosphate <=> D-Fructose 6-phosphate (R00771, EC 5.3.1.9). Catalysed by glucose-6-phosphate isomerase: pgi.
  Glutathione <=> Cys-Gly. Glutathione + H2O <=> Cys-Gly + L-Glutamate (R00494, EC 3.4.19.13). Catalysed by gamma-glutamyltranspeptidase / glutathione hydrolase: ggt (NCF85_09670), ggt (NCF85_14915).
  Cys-Gly <=> Glycine + L-Cysteine. Cys-Gly + H2O <=> L-Cysteine + Glycine (R00899, EC 3.4.11.1, 3.4.11.2). Catalysed by leucyl aminopeptidase: NCF85_02300, NCF85_03105; aminopeptidase N: pepN (NCF85_14270).
  Glutathione <=> (5-L-Glutamyl)-L-amino acid. Glutathione + L-Amino acid <=> Cys-Gly + (5-L-Glutamyl)-L-amino acid (R01262, EC 2.3.2.2). Catalysed by gamma-glutamyltranspeptidase / glutathione hydrolase: ggt.
  Glutathione <=> R-S-Glutathione. RX + Glutathione <=> Halide + R-S-Glutathione (R03522, EC 2.5.1.18). Catalysed by glutathione S-transferase: NCF85_00855, NCF85_03070, NCF85_03390, NCF85_04395, NCF85_08990, NCF85_09485, NCF85_09495, NCF85_09510, NCF85_11710.
  R-S-Glutathione <=> R-S-Cysteinylglycine. R-S-Glutathione + H2O <=> R-S-Cysteinylglycine + L-Glutamate (R03916, EC 2.3.2.2). Catalysed by gamma-glutamyltranspeptidase / glutathione hydrolase: ggt.
  R-S-Cysteinylglycine <=> S-Substituted L-cysteine. R-S-Cysteinylglycine + H2O <=> S-Substituted L-cysteine + Glycine (R04951, EC 3.4.11.1, 3.4.11.2). Catalysed by leucyl aminopeptidase: NCF85_02300, NCF85_03105; aminopeptidase N: pepN.
  Glutathione disulfide <=> Glutathione. 2 Glutathione + NADP+ <=> Glutathione disulfide + NADPH + H+ (R00115, EC 1.8.1.7). Catalysed by glutathione reductase (NADPH): gorA (NCF85_03765), NCF85_12825.
  Glutathione disulfide <=> Glutathione. Hydrogen peroxide + 2 Glutathione <=> Glutathione disulfide + 2 H2O (R00274, EC 1.11.1.9). Catalysed by glutathione peroxidase: NCF85_06955.
  Glutathione disulfide <=> Glutathione. 2 Glutathione + ROOH <=> Glutathione disulfide + H2O + ROH (R12578, EC 1.11.1.27). Catalysed by glutaredoxin/glutathione-dependent peroxiredoxin: NCF85_04660.
  Nitroalkane <=> Nitrite. Ethylnitronate + Oxygen + Reduced FMN <=> Acetaldehyde + Nitrite + FMN + H2O (R00025, EC 1.13.12.16). Catalysed by nitronate monooxygenase: NCF85_05160, NCF85_12275.
  Peptide <=> L-Proline. Peptide + H2O <=> L-Proline + Peptide (R00135, EC 3.4.11.5). Catalysed by proline iminopeptidase: pip (NCF85_06530).
  4-Hydroxy-2-oxoglutarate <=> Glyoxylate. 4-Hydroxy-2-oxoglutarate <=> Pyruvate + Glyoxylate (R00470, EC 4.1.3.42). Catalysed by 2-dehydro-3-deoxyphosphogluconate aldolase / (4S)-4-hydroxy-2-oxoglutarate aldolase: eda.
  L-Asparagine <=> L-Aspartate. L-Asparagine + H2O <=> L-Aspartate + Ammonia (R00485, EC 3.5.1.1). Catalysed by L-asparaginase: NCF85_02570; L-asparaginase / beta-aspartyl-peptidase: NCF85_11380.
  L-Asparagine <=> L-Aspartate. ATP + L-Aspartate + L-Glutamine + H2O <=> AMP + Diphosphate + L-Asparagine + L-Glutamate (R00578, EC 6.3.5.4). Catalysed by asparagine synthase (glutamine-hydrolysing): NCF85_06800, asnB (NCF85_07770), NCF85_12885.
  ITP <=> IMP. ITP + H2O <=> IMP + Diphosphate (R00720, EC 3.6.1.66). Catalysed by XTP/dITP diphosphohydrolase: rdgB; nucleoside triphosphate diphosphatase: mazG.
  ITP <=> IDP. ATP + IDP <=> ADP + ITP (R00722, EC 2.7.4.6). Catalysed by nucleoside-diphosphate kinase: ndk.
  Ethanol <=> Acetaldehyde. Ethanol + NAD+ <=> Acetaldehyde + NADH + H+ (R00754, EC 1.1.1.1). Catalysed by S-(hydroxymethyl)glutathione dehydrogenase / alcohol dehydrogenase: NCF85_00675, NCF85_11890; alcohol dehydrogenase, propanol-preferring: adhP.
  Sucrose 6'-phosphate <=> UDP-glucose. UDP-glucose + D-Fructose 6-phosphate <=> UDP + Sucrose 6'-phosphate (R00766, EC 2.4.1.14). Catalysed by sucrose-phosphate synthase: NCF85_12190.
  Dolichyl phosphate D-mannose <=> GDP-mannose + Dolichyl phosphate. GDP-mannose + Dolichyl phosphate <=> GDP + Dolichyl phosphate D-mannose (R01009, EC 2.4.1.83). Catalysed by dolichol-phosphate mannosyltransferase: NCF85_03805.
  ADP-ribose <=> D-Ribose 5-phosphate. ADP-ribose + H2O <=> AMP + D-Ribose 5-phosphate (R01054, EC 3.6.1.13, 3.6.1.-). Catalysed by ADP-ribose diphosphatase: NCF85_09605.
  Acyl-[acyl-carrier protein] <=> trans-2,3-Dehydroacyl-[acyl-carrier protein]. Acyl-[acyl-carrier protein] + NADP+ <=> trans-2,3-Dehydroacyl-[acyl-carrier protein] + NADPH + H+ (R01404, EC 1.3.1.10). Catalysed by enoyl-[acyl-carrier protein] reductase I: fabI.
  D-Xylonolactone <=> D-Xylonate. D-Xylonolactone + H2O <=> D-Xylonate (R02427, EC 3.1.1.110). Catalysed by xylono-1,5-lactonase: NCF85_07990.
  Cob(I)alamin <=> Cobamide coenzyme. ATP + Cob(I)alamin <=> Triphosphate + Cobamide coenzyme (R01492, EC 2.5.1.17). Catalysed by cob(I)alamin adenosyltransferase: NCF85_13820.
  Deoxycytidine <=> dCMP. dCMP + H2O <=> Deoxycytidine + Orthophosphate (R01664, EC 3.1.3.5). Catalysed by 5'/3'-nucleotidase: surE.
  Pyridoxal <=> Pyridoxamine. Pyridoxamine + H2O + Oxygen <=> Pyridoxal + Ammonia + Hydrogen peroxide (R01710, EC 1.4.3.5). Catalysed by pyridoxamine 5'-phosphate oxidase: pdxH.
  Pyridoxal <=> Pyridoxine. Pyridoxine + Oxygen <=> Pyridoxal + Hydrogen peroxide (R01711, EC 1.4.3.5). Catalysed by pyridoxamine 5'-phosphate oxidase: pdxH.
  (R)-S-Lactoylglutathione <=> (R)-Lactate. (R)-S-Lactoylglutathione + H2O <=> Glutathione + (R)-Lactate (R01736, EC 3.1.2.6). Catalysed by hydroxyacylglutathione hydrolase: NCF85_03345, NCF85_05480, gloB (NCF85_07485), NCF85_13160, NCF85_13460.
  O-Acetyl-L-homoserine <=> L-Homoserine. Acetyl-CoA + L-Homoserine <=> CoA + O-Acetyl-L-homoserine (R01776, EC 2.3.1.31). Catalysed by homoserine O-acetyltransferase/O-succinyltransferase: NCF85_00315.
  Imidazole-4-acetaldehyde <=> Imidazole-4-acetate. Imidazole-4-acetaldehyde + NAD+ + H2O <=> Imidazole-4-acetate + NADH + H+ (R04065, EC 1.2.1.3). Catalysed by aldehyde dehydrogenase (NAD+): NCF85_11170.
  Nicotinamide-beta-riboside <=> Nicotinamide D-ribonucleotide. Nicotinamide D-ribonucleotide + H2O <=> Nicotinamide-beta-riboside + Orthophosphate (R02323, EC 3.1.3.5). Catalysed by 5'/3'-nucleotidase: surE.
  Nicotinamide D-ribonucleotide <=> NAD+. NAD+ + H2O <=> AMP + Nicotinamide D-ribonucleotide (R00103, EC 3.6.1.22, 3.6.1.9). Catalysed by NAD+ diphosphatase: nudC; nucleoside triphosphate diphosphatase: mazG.
  Nicotinamide D-ribonucleotide <=> NAD+. ATP + Nicotinamide D-ribonucleotide <=> Diphosphate + NAD+ (R00137, EC 2.7.7.18). Catalysed by nicotinate-nucleotide adenylyltransferase: NCF85_14510.
  Nicotinamide D-ribonucleotide <=> Nicotinate D-ribonucleotide. Nicotinamide D-ribonucleotide + H2O <=> Nicotinate D-ribonucleotide + Ammonia (R02322, EC 3.5.1.42). Catalysed by nicotinamide-nucleotide amidase: NCF85_06380, NCF85_07140, NCF85_11300.
  Deoxycytidine <=> Deoxyuridine. Deoxycytidine + H2O <=> Deoxyuridine + Ammonia (R02485, EC 3.5.4.5). Catalysed by cytidine deaminase: NCF85_11120.
  Deoxyuridine <=> dUMP. ATP + Deoxyuridine <=> ADP + dUMP (R02099, EC 2.7.1.21). Catalysed by thymidine kinase: NCF85_10040.
  Deoxyuridine <=> dUMP. dUMP + H2O <=> Deoxyuridine + Orthophosphate (R02102, EC 3.1.3.5). Catalysed by 5'/3'-nucleotidase: surE.
  Deoxyuridine <=> Uracil. Deoxyuridine + Orthophosphate <=> Uracil + 2-Deoxy-D-ribose 1-phosphate (R02484, EC 2.4.2.4). Catalysed by thymidine phosphorylase: NCF85_16900.
  (R)-S-Lactoylglutathione <=> Methylglyoxal. (R)-S-Lactoylglutathione <=> Glutathione + Methylglyoxal (R02530, EC 4.4.1.5). Catalysed by lactoylglutathione lyase: NCF85_01915, NCF85_10360.
  beta-D-Fructose 6-phosphate <=> alpha-D-Glucose 6-phosphate. alpha-D-Glucose 6-phosphate <=> beta-D-Fructose 6-phosphate (R02740, EC 5.3.1.9). Catalysed by glucose-6-phosphate isomerase: pgi.
  3-Oxoacyl-[acyl-carrier protein] <=> (3R)-3-Hydroxyacyl-[acyl-carrier protein]. (3R)-3-Hydroxyacyl-[acyl-carrier protein] + NADP+ <=> 3-Oxoacyl-[acyl-carrier protein] + NADPH + H+ (R02767, EC 1.1.1.100). Catalysed by 3-oxoacyl-[acyl-carrier protein] reductase: NCF85_07115, fabG, NCF85_10505.
  (3R)-3-Hydroxyacyl-[acyl-carrier protein] <=> trans-2,3-Dehydroacyl-[acyl-carrier protein]. (3R)-3-Hydroxyacyl-[acyl-carrier protein] <=> trans-2,3-Dehydroacyl-[acyl-carrier protein] + H2O (R10208, EC 4.2.1.59). Catalysed by 3-hydroxyacyl-[acyl-carrier-protein] dehydratase: fabZ.
  UDP-N-acetylmuramoyl-L-alanine <=> UDP-N-acetylmuramoyl-L-alanyl-D-glutamate. ATP + UDP-N-acetylmuramoyl-L-alanine + D-Glutamate <=> ADP + Orthophosphate + UDP-N-acetylmuramoyl-L-alanyl-D-glutamate (R02783, EC 6.3.2.9). Catalysed by UDP-N-acetylmuramoylalanine--D-glutamate ligase: murD (NCF85_02395).
  UDP-N-acetylmuramoyl-L-alanyl-gamma-D-glutamyl-L-lysine <=> UDPMurNAc(oyl-L-Ala-D-gamma-Glu-L-Lys-D-Ala-D-Ala). ATP + UDP-N-acetylmuramoyl-L-alanyl-gamma-D-glutamyl-L-lysine + D-Alanyl-D-alanine <=> ADP + Orthophosphate + UDPMurNAc(oyl-L-Ala-D-gamma-Glu-L-Lys-D-Ala-D-Ala) (R04573, EC 6.3.2.10). Catalysed by UDP-N-acetylmuramoyl-tripeptide--D-alanyl-D-alanine ligase: NCF85_02385.
  UDPMurNAc(oyl-L-Ala-D-gamma-Glu-L-Lys-D-Ala-D-Ala) <=> MurAc(oyl-L-Ala-D-gamma-Glu-L-Lys-D-Ala-D-Ala)-diphospho-undecaprenol. UDPMurNAc(oyl-L-Ala-D-gamma-Glu-L-Lys-D-Ala-D-Ala) + di-trans,poly-cis-Undecaprenyl phosphate <=> UMP + MurAc(oyl-L-Ala-D-gamma-Glu-L-Lys-D-Ala-D-Ala)-diphospho-undecaprenol (R05629, EC 2.7.8.13). Catalysed by phospho-N-acetylmuramoyl-pentapeptide-transferase: mraY.
  MurAc(oyl-L-Ala-D-gamma-Glu-L-Lys-D-Ala-D-Ala)-diphospho-undecaprenol <=> Undecaprenyl-diphospho-N-acetylmuramoyl-(N-acetylglucosamine)-L-alanyl-gamma-D-glutamyl-L-lysyl-D-alanyl-D-alanine. MurAc(oyl-L-Ala-D-gamma-Glu-L-Lys-D-Ala-D-Ala)-diphospho-undecaprenol + UDP-N-acetyl-alpha-D-glucosamine <=> Undecaprenyl-diphospho-N-acetylmuramoyl-(N-acetylglucosamine)-L-alanyl-gamma-D-glutamyl-L-lysyl-D-alanyl-D-alanine + UDP (R05662, EC 2.4.1.227). Catalysed by UDP-N-acetylglucosamine--N-acetylmuramyl-(pentapeptide) pyrophosphoryl-undecaprenol N-acetylglucosamine transferase: murG.
  XTP <=> Xanthosine 5'-phosphate. XTP + H2O <=> Xanthosine 5'-phosphate + Diphosphate (R02720, EC 3.6.1.66). Catalysed by XTP/dITP diphosphohydrolase: rdgB.
  Pantetheine <=> Pantetheine 4'-phosphate. ATP + Pantetheine <=> ADP + Pantetheine 4'-phosphate (R02971, EC 2.7.1.33). Catalysed by type III pantothenate kinase: NCF85_06605.
  Leukotriene B4 <=> Leukotriene A4. Leukotriene A4 + H2O <=> Leukotriene B4 (R03057, EC 3.3.2.6). Catalysed by leukotriene-A4 hydrolase: NCF85_11000.
  UDP-N-acetylmuramoyl-L-alanine <=> UDP-N-acetylmuramate. ATP + UDP-N-acetylmuramate + L-Alanine <=> ADP + Orthophosphate + UDP-N-acetylmuramoyl-L-alanine (R03193, EC 6.3.2.8). Catalysed by UDP-N-acetylmuramate--alanine ligase: murC (NCF85_02410), NCF85_07300.
  4-Trimethylammoniobutanal <=> 4-Trimethylammoniobutanoate. 4-Trimethylammoniobutanal + NAD+ + H2O <=> 4-Trimethylammoniobutanoate + NADH + H+ (R03283, EC 1.2.1.3). Catalysed by aldehyde dehydrogenase (NAD+): NCF85_11170.
  2-Carboxy-2,5-dihydro-5-oxofuran-2-acetate <=> 2-Oxo-2,3-dihydrofuran-5-acetate. 2-Carboxy-2,5-dihydro-5-oxofuran-2-acetate <=> 2-Oxo-2,3-dihydrofuran-5-acetate + CO2 (R03470, EC 4.1.1.44). Catalysed by 4-carboxymuconolactone decarboxylase: NCF85_10920.
  3'-AMP <=> Adenosine. 3'-AMP + H2O <=> Adenosine + Orthophosphate (R01562, EC 3.1.3.6). Catalysed by 5'/3'-nucleotidase: surE.
  3'-UMP <=> Uridine. 3'-UMP + H2O <=> Uridine + Orthophosphate (R01877, EC 3.1.3.6). Catalysed by 5'/3'-nucleotidase: surE.
  Carbamate <=> Carbamoyl phosphate. ATP + Carbamate <=> ADP + Carbamoyl phosphate (R01395, EC 6.3.5.5). Catalysed by carbamoyl-phosphate synthase large subunit: carB, NCF85_07675; carbamoyl-phosphate synthase small subunit: carA.
  D-Allose 6-phosphate <=> D-Allulose 6-phosphate (R09030, EC 5.3.1.6). Catalysed by ribose 5-phosphate isomerase B: rpiB.
  L-Selenocysteine <=> L-Alanine + Hydrogen selenide. L-Selenocysteine + Reduced acceptor <=> Hydrogen selenide + L-Alanine + Acceptor (R03599, EC 4.4.1.16). Catalysed by cysteine desulfurase / selenocysteine lyase: NCF85_14960.
  Glutaminyl-tRNA <=> L-Glutamyl-tRNA(Gln). Glutaminyl-tRNA + L-Glutamate + Orthophosphate + ADP <=> L-Glutamyl-tRNA(Gln) + L-Glutamine + ATP + H2O (R03905, EC 6.3.5.7). Catalysed by aspartyl-tRNA(Asn)/glutamyl-tRNA(Gln) amidotransferase subunit A: gatA (NCF85_02035); aspartyl-tRNA(Asn)/glutamyl-tRNA(Gln) amidotransferase subunit B: gatB (NCF85_02045); aspartyl-tRNA(Asn)/glutamyl-tRNA(Gln) amidotransferase subunit C: gatC (NCF85_02030).
  3'-CMP <=> Cytidine. 3'-CMP + H2O <=> Cytidine + Orthophosphate (R02370, EC 3.1.3.6). Catalysed by 5'/3'-nucleotidase: surE.
  3-Hydroxyisovaleryl-CoA <=> 3-Methylcrotonyl-CoA. 3-Hydroxyisovaleryl-CoA <=> 3-Methylcrotonyl-CoA + H2O (R04137, EC 4.2.1.17). Catalysed by enoyl-CoA hydratase: NCF85_01085.
  (2S,3S)-3-Hydroxy-2-methylbutanoyl-CoA <=> 2-Methylbut-2-enoyl-CoA. (2S,3S)-3-Hydroxy-2-methylbutanoyl-CoA <=> 2-Methylbut-2-enoyl-CoA + H2O (R04204, EC 4.2.1.17). Catalysed by enoyl-CoA hydratase: NCF85_01085.
  2-Methylbut-2-enoyl-CoA <=> (S)-2-Methylbutanoyl-CoA. (S)-2-Methylbutanoyl-CoA + Acceptor <=> 2-Methylbut-2-enoyl-CoA + Reduced acceptor (R03172, EC 1.3.8.7). Catalysed by acyl-CoA dehydrogenase: NCF85_00680, NCF85_00695, NCF85_09845, NCF85_10270, NCF85_10510, NCF85_11180, NCF85_12085, NCF85_12640.
  Phenylpropanoate <=> cis-3-(Carboxy-ethyl)-3,5-cyclo-hexadiene-1,2-diol. Phenylpropanoate + Oxygen + NADH + H+ <=> cis-3-(Carboxy-ethyl)-3,5-cyclo-hexadiene-1,2-diol + NAD+ (R06782, EC 1.14.12.19). Catalysed by 3-phenylpropionate/trans-cinnamate dioxygenase ferredoxin reductase component: NCF85_16330.
  5-Hydroxyindoleacetaldehyde <=> 5-Hydroxyindoleacetate. 5-Hydroxyindoleacetaldehyde + NAD+ + H2O <=> 5-Hydroxyindoleacetate + H+ + NADH (R04903, EC 1.2.1.3). Catalysed by aldehyde dehydrogenase (NAD+): NCF85_11170.
  L-Selenocystathionine <=> Selenohomocysteine. L-Selenocystathionine + H2O <=> Selenohomocysteine + Ammonia + Pyruvate (R04941, EC 4.4.1.13). Catalysed by cysteine-S-conjugate beta-lyase: metC.
  Selenohomocysteine <=> L-Selenomethionine. Selenohomocysteine + 5-Methyltetrahydropteroyltri-L-glutamate <=> L-Selenomethionine + Tetrahydropteroyltri-L-glutamate (R09365, EC 2.1.1.13, 2.1.1.14). Catalysed by 5-methyltetrahydrofolate--homocysteine methyltransferase: NCF85_01030, metH; 5-methyltetrahydropteroyltriglutamate--homocysteine methyltransferase: metE.
  L-Selenomethionine <=> Methaneselenol. L-Selenomethionine + H2O <=> Methaneselenol + Ammonia + 2-Oxobutanoate (R04770, EC 4.4.1.11). Catalysed by methionine-gamma-lyase: NCF85_11045.
  L-Selenomethionine <=> Selenomethionyl-tRNA(Met). ATP + L-Selenomethionine + tRNA(Met) <=> AMP + Diphosphate + Selenomethionyl-tRNA(Met) (R04773, EC 6.1.1.10). Catalysed by methionyl-tRNA synthetase: metG (NCF85_05820).
  Guanosine 3'-phosphate <=> Guanosine. Guanosine 3'-phosphate + H2O <=> Guanosine + Orthophosphate (R02148, EC 3.1.3.6). Catalysed by 5'/3'-nucleotidase: surE.
  trans-3-Chloroacrylic acid <=> trans-3-Chloroallyl aldehyde. trans-3-Chloroallyl aldehyde + H2O <=> trans-3-Chloroacrylic acid + 2 H+ (R05237, EC 1.2.1.3). Catalysed by aldehyde dehydrogenase (NAD+): NCF85_11170.
  trans-3-Chloroallyl aldehyde <=> trans-3-Chloro-2-propene-1-ol. trans-3-Chloro-2-propene-1-ol + NAD+ <=> trans-3-Chloroallyl aldehyde + NADH + H+ (R05233, EC 1.1.1.1). Catalysed by S-(hydroxymethyl)glutathione dehydrogenase / alcohol dehydrogenase: NCF85_00675, NCF85_11890; alcohol dehydrogenase, propanol-preferring: adhP.
  cis-3-Chloroacrylic acid <=> cis-3-Chloroallyl aldehyde. cis-3-Chloroallyl aldehyde + H2O <=> cis-3-Chloroacrylic acid + 2 H+ (R05238, EC 1.2.1.3). Catalysed by aldehyde dehydrogenase (NAD+): NCF85_11170.
  cis-3-Chloroallyl aldehyde <=> cis-3-Chloro-2-propene-1-ol. cis-3-Chloro-2-propene-1-ol + NAD+ <=> cis-3-Chloroallyl aldehyde + NADH + H+ (R05234, EC 1.1.1.1). Catalysed by S-(hydroxymethyl)glutathione dehydrogenase / alcohol dehydrogenase: NCF85_00675, NCF85_11890; alcohol dehydrogenase, propanol-preferring: adhP.
  Chloroacetic acid <=> Chloroacetaldehyde. Chloroacetaldehyde + NAD+ + H2O <=> Chloroacetic acid + NADH + H+ (R05286, EC 1.2.1.3). Catalysed by aldehyde dehydrogenase (NAD+): NCF85_11170.
  Adipyl-CoA <=> 5-Carboxy-2-pentenoyl-CoA. Adipyl-CoA + FAD <=> 5-Carboxy-2-pentenoyl-CoA + FADH2 (R06943, EC 1.3.99.-). Catalysed by acyl-CoA dehydrogenase: NCF85_15365.
  cis-2-Chloro-4-carboxymethylenebut-2-en-1,4-olide <=> 2-Chloromaleylacetate. cis-2-Chloro-4-carboxymethylenebut-2-en-1,4-olide + H2O <=> 2-Chloromaleylacetate (R05511, EC 3.1.1.45). Catalysed by carboxymethylenebutenolidase: NCF85_12425, NCF85_14725.
  L-Allothreonine <=> Glycine. L-Allothreonine <=> Glycine + Acetaldehyde (R06171, EC 4.1.2.48). Catalysed by threonine aldolase: NCF85_14285.
  4-Fluoromuconolactone <=> 2-Maleylacetate. 4-Fluoromuconolactone + H2O <=> 2-Maleylacetate + Hydrofluoric acid (R08121, EC 3.1.1.45). Catalysed by carboxymethylenebutenolidase: NCF85_12425, NCF85_14725.
  Linamarin <=> Acetone cyanohydrin. Linamarin + H2O <=> Acetone cyanohydrin + beta-D-Glucose (R10040, EC 3.2.1.21). Catalysed by beta-glucosidase: NCF85_01015, NCF85_01670, bglX, NCF85_10560.
  (S)-2-Aminobutanoate <=> 2-Oxobutanoate. (S)-2-Aminobutanoate + 2-Oxoglutarate <=> 2-Oxobutanoate + L-Glutamate (R10991, EC 2.6.1.42). Catalysed by branched-chain amino acid aminotransferase: NCF85_04520, NCF85_06155.
  (S)-2-Aminobutanoate <=> gamma-L-Glutamyl-L-2-aminobutyrate. ATP + L-Glutamate + (S)-2-Aminobutanoate <=> ADP + Orthophosphate + gamma-L-Glutamyl-L-2-aminobutyrate (R10993, EC 6.3.2.2). Catalysed by glutamate---cysteine ligase: NCF85_09230.
  gamma-L-Glutamyl-L-2-aminobutyrate <=> Ophthalmate. ATP + gamma-L-Glutamyl-L-2-aminobutyrate + Glycine <=> ADP + Orthophosphate + Ophthalmate (R10994, EC 6.3.2.3). Catalysed by glutathione synthase: gshB.
  Acyl-[acyl-carrier protein] <=> Acyl phosphate. Acyl-[acyl-carrier protein] + Orthophosphate <=> Acyl phosphate + Acyl-carrier protein (R12240, EC 2.3.1.274). Catalysed by phosphate acyltransferase: plsX (NCF85_03360).
  Daidzin <=> Daidzein. Daidzin + H2O <=> Daidzein + beta-D-Glucose (R13051, EC 3.2.1.21). Catalysed by beta-glucosidase: NCF85_01015, NCF85_01670, bglX, NCF85_10560.
  Acyl-[acyl-carrier protein] + Malonyl-[acyl-carrier protein] <=> 3-Oxoacyl-[acyl-carrier protein] + CO2 + Acyl-carrier protein (R02768, EC 2.3.1.179). Catalysed by 3-oxoacyl-[acyl-carrier-protein] synthase II: fabF.

## Other genes on the map
  ccoN (NCF85_06000): cytochrome-c oxidase, cbb3-type subunit I [K00404; EC 7.1.1.9]
  NCF85_13390: cbb3-type cytochrome c oxidase subunit I [K00404; EC 7.1.1.9]
  ccoO (NCF85_05995): cytochrome-c oxidase, cbb3-type subunit II [K00405]
  NCF85_13385: cbb3-type cytochrome c oxidase subunit II [K00405]
  ccoP (NCF85_05985): cytochrome-c oxidase, cbb3-type subunit III [K00406]
  NCF85_05990: cbb3-type cytochrome c oxidase subunit 3 [K00407]
  petA (NCF85_14260): ubiquinol-cytochrome c reductase iron-sulfur subunit [K00411; EC 7.1.1.8]
  NCF85_14255: cytochrome b/b6 [K00412]
  NCF85_14250: cytochrome c1 [K00413]
  NCF85_07515: F0F1 ATP synthase subunit A [K02108]
  NCF85_07500: hypothetical protein [K02109]
  NCF85_07505: ATPase [K02109]
  NCF85_07510: F0F1 ATP synthase subunit C [K02110]
  atpA (NCF85_03220): F0F1 ATP synthase subunit alpha [K02111; EC 7.1.2.2, 7.2.2.1]
  atpD (NCF85_03200): F0F1 ATP synthase subunit beta [K02112; EC 7.1.2.2, 7.2.2.1]
  NCF85_03225: F0F1 ATP synthase subunit delta [K02113]
  NCF85_03195: ATP synthase F1 subunit epsilon [K02114]
  NCF85_03215: F0F1 ATP synthase subunit gamma [K02115]
  NCF85_09375: cytochrome c oxidase assembly protein [K02258]
  ctaD (NCF85_09390): cytochrome c oxidase subunit I [K02274; EC 7.1.1.9]
  coxB (NCF85_09395): cytochrome c oxidase subunit II [K02275; EC 7.1.1.9]
  NCF85_09370: cytochrome c oxidase subunit 3 [K02276; EC 7.1.1.9]
  NCF85_16175: cytochrome c oxidase subunit 3 [K02299]
  NCF85_16180: cytochrome C oxidase subunit IV family protein [K02300]
  NCF85_02375: penicillin-binding protein 2 [K03587; EC 3.4.16.4]
  mtgA (NCF85_01820): monofunctional biosynthetic peptidoglycan transglycosylase [K03814; EC 2.4.99.28]
  NCF85_00925: PBP1A family penicillin-binding protein [K05366; EC 2.4.99.28, 3.4.16.4]
  NCF85_06755: transglycosylase domain-containing protein [K05366; EC 2.4.99.28, 3.4.16.4]
  NCF85_09445: transglycosylase domain-containing protein [K05366; EC 2.4.99.28, 3.4.16.4]
  mrdA (NCF85_05585): penicillin-binding protein 2 [K05515; EC 3.4.16.4]
  NCF85_05835: D-alanyl-D-alanine carboxypeptidase [K07258; EC 3.4.16.4]
  NCF85_11370: cytochrome c family protein [K08738]
  ctaD (NCF85_11995): cytochrome c oxidase subunit I [K15408; EC 7.1.1.9]

## Modules complete in this genome
  Valine/isoleucine biosynthesis, pyruvate => valine / 2-oxobutanoate => isoleucine (M00019)
  Serine biosynthesis, glycerate-3P => serine (M00020)
  Cysteine biosynthesis, serine => cysteine (M00021)
  Shikimate pathway, phosphoenolpyruvate + erythrose-4P => chorismate (M00022)
  Tryptophan biosynthesis, chorismate => tryptophan (M00023)
  Phenylalanine biosynthesis, chorismate => phenylpyruvate => phenylalanine (M00024)
  Tetrahydrofolate biosynthesis, GTP => THF (M00126)
  Histidine biosynthesis, PRPP => histidine (M00026)
  Ornithine biosynthesis, glutamate => ornithine (M00028)
  De novo purine biosynthesis, PRPP + glutamine => IMP (M00048)
  Adenine ribonucleotide biosynthesis, IMP => ADP,ATP (M00049)
  Guanine ribonucleotide biosynthesis, IMP => GDP,GTP (M00050)
  Pyrimidine ribonucleotide biosynthesis, UMP => UDP/UTP,CDP/CTP (M00052)
  Cytochrome c oxidase, cbb3-type (M00156)
  Deoxyribonucleotide biosynthesis, ADP/GDP/CDP/UDP => dATP/dGTP/dCTP/dUTP (M00053)
  Tyrosine biosynthesis, chorismate => arogenate => tyrosine (M00040)
  beta-Oxidation, acyl-CoA synthesis (M00086)
  Histidine degradation, histidine => N-formiminoglutamate => glutamate (M00045)
  NADH:quinone oxidoreductase, prokaryotes (M00144)
  Succinate dehydrogenase, prokaryotes (M00149)
  Citrate cycle, first carbon oxidation, oxaloacetate => 2-oxoglutarate (M00010)
  Citrate cycle, second carbon oxidation, 2-oxoglutarate => oxaloacetate (M00011)
  Glyoxylate cycle (M00012)
  Glycolysis, core module involving three-carbon compounds (M00002)
  Gluconeogenesis, oxaloacetate => fructose-6P (M00003)
  Pentose phosphate pathway (Pentose phosphate cycle) (M00004)
  PRPP biosynthesis, ribose-5P => PRPP (M00005)
  Pentose phosphate pathway, oxidative phase, glucose-6P => ribulose-5P (M00006)
  NAD biosynthesis, aspartate => quinolinate => NAD (M00115)
  Glutathione biosynthesis, glutamate => glutathione (M00118)
  Pentose phosphate pathway, non-oxidative phase, fructose-6P => ribose-5P (M00007)
  Entner-Doudoroff pathway, glucose-6P => glyceraldehyde-3P + pyruvate (M00008)
  Citrate cycle (TCA cycle, Krebs cycle) (M00009)
  Proline biosynthesis, glutamate => proline (M00015)
  Lysine biosynthesis, succinyl-DAP pathway, aspartate => lysine (M00016)
  Threonine biosynthesis, aspartate => homoserine => threonine (M00018)
  Coenzyme A biosynthesis, pantothenate => CoA (M00120)
  Biotin biosynthesis, pimeloyl-ACP/CoA => biotin (M00123)
  Lycopene biosynthesis, geranylgeranyl-PP => lycopene (M00097)
  Propanoyl-CoA metabolism, propanoyl-CoA => succinyl-CoA (M00741)
  Cytochrome bc1 complex respiratory unit (M00151)
  Cytochrome c oxidase, prokaryotes (M00155)
  Galactonate degradation, De Ley-Doudoroff pathway, galactonate => glycerate-3P (M00552)
  Glycine cleavage system (M00621)
  Cytochrome o ubiquinol oxidase (M00417)
  Isoleucine biosynthesis, threonine => 2-oxobutanoate => isoleucine (M00570)
  F-type ATPase, prokaryotes and chloroplasts (M00157)
  Leucine biosynthesis, 2-oxoisovalerate => 2-oxoisocaproate (M00432)
  Fatty acid biosynthesis, initiation (M00082)
  Fatty acid biosynthesis, elongation (M00083)
  CAM (Crassulacean acid metabolism), dark (M00168)
  Pyruvate oxidation, pyruvate => acetyl-CoA (M00307)
  beta-Oxidation (M00087)
  Phosphatidylethanolamine (PE) biosynthesis, PA => PS => PE (M00093)
  CAM (Crassulacean acid metabolism), light (M00169)
  Arginine biosynthesis, ornithine => arginine (M00844)
  dTDP-L-Rha biosynthesis, Glc-1P => dTDP-L-Rha (M00793)
  Lipoic acid biosynthesis, plants and bacteria, octanoyl-ACP => dihydrolipoyl-E2/H (M00881)
  Molybdenum cofactor biosynthesis, GTP => molybdenum cofactor (M00880)
  Pyrimidine deoxyribonucleotide biosynthesis, UDP => dTTP (M00938)
  Proline degradation, proline => glutamate (M00970)
  UDP-GlcNAc biosynthesis, prokaryotes, Fru-6P => UDP-GlcNAc (M00909)
  Adenine ribonucleotide degradation, AMP => Urate (M00958)
  UDP-MurNAc biosynthesis, Fru-6P => UDP-MurNAc (M00995)
  UDP-GlcA/GalA biosynthesis, UDP-Glc => UDP-GlcA => UDP-GalA (M00999)
  UDP-ManNAcA biosynthesis, UDP-GlcNAc => UDP-ManNAcA (M01014)
  Zeaxanthin biosynthesis, lycopene => beta-carotene => zeaxanthin (M01045)
  GDP-Man biosynthesis, Fru-6P => GDP-Man (M01000)

## Related pathways
  Glycolysis / Gluconeogenesis; Citrate cycle (TCA cycle); Pentose phosphate pathway; Pentose and glucuronate interconversions; Fructose and mannose metabolism; Galactose metabolism; Ascorbate and aldarate metabolism; Fatty acid biosynthesis; Fatty acid degradation; Mycolic acid biosynthesis; Ubiquinone and other terpenoid-quinone biosynthesis; Oxidative phosphorylation; Arginine biosynthesis; Purine metabolism; Pyrimidine metabolism; Alanine, aspartate and glutamate metabolism; Glycine, serine and threonine metabolism; Monobactam biosynthesis; Cysteine and methionine metabolism; Valine, leucine and isoleucine degradation; Valine, leucine and isoleucine biosynthesis; Lysine biosynthesis; Lysine degradation; Arginine and proline metabolism; Carbapenem biosynthesis; Histidine metabolism; Tyrosine metabolism; Phenylalanine metabolism; Chlorocyclohexane and chlorobenzene degradation; Benzoate degradation; Fluorobenzoate degradation; Tryptophan metabolism; Phenylalanine, tyrosine and tryptophan biosynthesis; Novobiocin biosynthesis; beta-Alanine metabolism; Taurine and hypotaurine metabolism; Selenocompound metabolism; Cyanoamino acid metabolism; D-Amino acid metabolism; Glutathione metabolism; Starch and sucrose metabolism; Other types of O-glycan biosynthesis; Mannose type O-glycan biosynthesis; Amino sugar and nucleotide sugar metabolism; Streptomycin biosynthesis; Polyketide sugar unit biosynthesis; Acarbose and validamycin biosynthesis; Biosynthesis of various nucleotide sugars; Exopolysaccharide biosynthesis; Peptidoglycan biosynthesis; Teichoic acid biosynthesis; Glycerolipid metabolism; Inositol phosphate metabolism; Glycerophospholipid metabolism; alpha-Linolenic acid metabolism; Pyruvate metabolism; Toluene degradation; Chloroalkane and chloroalkene degradation; Naphthalene degradation; Aminobenzoate degradation; Glyoxylate and dicarboxylate metabolism; Nitrotoluene degradation; Propanoate metabolism; Styrene degradation; Butanoate metabolism; C5-Branched dibasic acid metabolism; One carbon pool by folate; Methane metabolism; Carbon fixation by Calvin cycle; Other carbon fixation pathways; Thiamine metabolism; Riboflavin metabolism; Vitamin B6 metabolism; Nicotinate and nicotinamide metabolism; Pantothenate and CoA biosynthesis; Biotin metabolism; Lipoic acid metabolism; Folate biosynthesis; Porphyrin metabolism; Terpenoid backbone biosynthesis; Carotenoid biosynthesis; Pinene, camphor and geraniol degradation; Nitrogen metabolism; Sulfur metabolism; Caprolactam degradation; Degradation of flavonoids; Steroid degradation; Biosynthesis of various plant secondary metabolites; Biosynthesis of unsaturated fatty acids
